AGORA2 Staphylococcus aureus M0347: Cell wall biosynthesis
Organism: Staphylococcus aureus M0347
74 reactions and 32 genes.

1. CDP-glycerol polyglycerophosphate glycerophosphotransferase
   N-Acetyl-beta-D-mannosaminyl-1,4-N-acetyl-D- glucosaminyldiphosphoundecaprenol + 45 CDPglycerol <-> 45 CMP + 45 H+ + Prenol-45n teichoic acid  (cytosol)
   Genes: SYS_RS07190 and unknown gene

2. D-alanine-polyphosphoribitol ligase
   45 D-alanine + 45 ATP + Prenol-45n teichoic acid -> 45 AMP + 45 H2O + 45 Diphosphate + Prenol-45n teichoic acid-alanine substituted  (cytosol)
   Genes: SYS_RS08515 and SYS_RS08530 and SYS_RS08525 and SYS_RS08520

3. Teichoic acid D-alanine substituted export
   Peptidoglycan polymer (n-1 subunits) + Prenol-45n teichoic acid-alanine substituted <-> glycerol teichoic acid (n=45), linked, D-ala substituted + Undecaprenyl phosphate  (cytosol)
   Genes: (SYS_RS07185 or SYS_RS13280) and (SYS_RS13285 or SYS_RS07180)

4. UDP-N-acetylglucosamine:undecaprenylphosphate N-acetylglucosamine -1-phosphate transferase, EC 2.7.8.33
   UDP-N-acetyl-alpha-D-glucosamine(2-) + Undecaprenyl phosphate -> UMP + Undecaprenyl diphospho N-acetyl-glucosamine  (cytosol)
   Genes: SYS_RS07725

5. Minor teichoic acid synthesis (n=30)
   H2O + 30 UDP-N-acetyl-D-galactosamine(2-) + 30 UDPglucose <-> minor teichoic acid (acetylgalactosamine glucose phosphate, n=30) + 30 UDP + 30 UMP  (cytosol)

6. teichuronic acid n=45 unlinked GalNAc-GlcA repeated
   45 UDP-N-acetyl-D-galactosamine(2-) + 45 UDP-D-glucuronate <-> 45 H+ + teichuronic acid (GlcA + GalNac, 45 repeating unit) + 45 UDP + 45 UMP  (cytosol)
   Genes: unknown genes and SYS_RS04455 and unknown genes

7. phospho-N-acetylmuramoyl-pentapeptide-transferase (gamma-glutamate), EC 2.7.8.13
   UDP-N-acetylmuramoyl-L-alanyl-gamma-D-glutamyl-L-lysyl-D-alanyl-D-alanine + Undecaprenyl phosphate -> Undecaprenyl-diphospho-N-acetylmuramoyl-L-alanyl-gamma-D-glutamyl-L-lysyl-D-alanyl-D-alanine + UMP  (cytosol)
   Genes: SYS_RS09745

8. UDP-N-acetylglucosamine-N-acetylmuramyl-(pentapeptide)pyrophosphoryl-undecaprenol N-acetylglucosamine transferase, EC 2.4.1.227
   Undecaprenyl-diphospho-N-acetylmuramoyl-L-alanyl-gamma-D-glutamyl-L-lysyl-D-alanyl-D-alanine + UDP-N-acetyl-alpha-D-glucosamine(2-) -> H+ + Undecaprenyl-diphospho-N-acetylmuramoyl-(N-acetylglucosamine)-L-alanyl-gamma-D-glutamyl-L-lysyl-D-alanyl-D-alanine + UDP  (cytosol)
   Genes: SYS_RS10915

9. glutamine synthetase (uaaGgla), EC 6.3.1.2
   ATP + Ammonium + Undecaprenyl-diphospho-N-acetylmuramoyl-(N-acetylglucosamine)-L-alanyl-gamma-D-glutamyl-L-lysyl-D-alanyl-D-alanine -> ADP + H+ + phosphate + Undecaprenyl-diphospho-N-acetylmuramoyl-(N-acetylglucosamine)-L-alanyl-D-isoglutaminyl-L-lysyl-D-alanyl-D-alanine  (cytosol)
   Genes: SYS_RS10375

10. phospho-N-acetylmuramoyl-pentapeptide-transferase (meso-2,6-diaminopimelate), EC 2.7.8.13
   Undecaprenyl phosphate + UDP-N-acetylmuramoyl-L-alanyl-D-glutamyl-meso-2,6-diaminopimeloyl-D-alanyl-D-alanine -> Undecaprenyl-diphospho-N-acetylmuramoyl-L-alanyl-D-glutamyl-meso-2,6-diaminopimeloyl-D-alanyl-D-alanine + UMP  (cytosol)
   Genes: SYS_RS09745

11. UDP-N-acetylglucosamine-N-acetylmuramyl-(pentapeptide)pyrophosphoryl-undecaprenol N-acetylglucosamine transferase, EC 2.4.1.227
   UDP-N-acetyl-alpha-D-glucosamine(2-) + Undecaprenyl-diphospho-N-acetylmuramoyl-L-alanyl-D-glutamyl-meso-2,6-diaminopimeloyl-D-alanyl-D-alanine -> H+ + Undecaprenyl-diphospho-N-acetylmuramoyl-(N-acetylglucosamine)-L-ala-D-glu-meso-2,6-diaminopimeloyl-D-ala-D-ala + UDP  (cytosol)
   Genes: SYS_RS10915

12. glutamine synthetase (uaagmda), EC 6.3.1.2
   ATP + Ammonium + Undecaprenyl-diphospho-N-acetylmuramoyl-(N-acetylglucosamine)-L-ala-D-glu-meso-2,6-diaminopimeloyl-D-ala-D-ala -> ADP + H+ + phosphate + Undecaprenyl-diphospho-N-acetylmuramoyl-(N-acetylglucosamine)-L-alanyl-D-glutaminyl-meso-2,6-diaminopimeloyl-D-alanyl-D-alanine  (cytosol)
   Genes: SYS_RS10375

13. Peptidoglycan subunit synthesis
   Peptidoglycan polymer (n-1 subunits) + H+ + Undecaprenyl-diphospho-N-acetylmuramoyl-(N-acetylglucosamine)-L-ala-D-glu-meso-2,6-diaminopimeloyl-D-ala-D-ala -> Peptidoglycan polymer (n subunits) + CO2 + Undecaprenyl diphosphate  (cytosol)
   Genes: SYS_RS12420 or SYS_RS11065

14. undecaprenyl-diphosphatase, EC 3.6.1.27
   H2O + Undecaprenyl diphosphate -> H+ + phosphate + Undecaprenyl phosphate  (cytosol)
   Genes: SYS_RS07410

15. Teichoic acid glucose substituted export
   Peptidoglycan polymer (n-1 subunits) + Prenol-45n teichoic acid-glucose substituted <-> glycerol teichoic acid (n=45), linked, glucose substituted + Undecaprenyl phosphate  (cytosol)
   Genes: (SYS_RS13285 or SYS_RS07180) and (SYS_RS07185 or SYS_RS13280)

16. Teichoic acid unsubstituted export
   Peptidoglycan polymer (n-1 subunits) + Prenol-45n teichoic acid <-> glycerol teichoic acid (n=45), linked, unsubstituted + Undecaprenyl phosphate  (cytosol)
   Genes: (SYS_RS13280 or SYS_RS07185) and (SYS_RS13285 or SYS_RS07180)

17. Polyglycerol-phosphate alpha-glucosyltransferase
   Prenol-45n teichoic acid + 45 UDPglucose <-> 45 H+ + Prenol-45n teichoic acid-glucose substituted + 45 UDP  (cytosol)
   Genes: SYS_RS17945 or SYS_RS06825 or SYS_RS06830

18. glucosamine-1-phosphate N-acetyltransferase, EC 2.3.1.157
   Acetyl-CoA + D-Glucosamine 1-phosphate -> N-Acetyl-D-glucosamine 1-phosphate + CoA + H+  (cytosol)
   Genes: 1157025.3.477_5_4.peg

19. glutamine synthetase (uaaAgld), EC 6.3.1.2
   ATP + Ammonium + Undecaprenyl-diphospho-N-acetylmuramoyl-(N-acetylglucosamine)-L-alanyl-D-glutamyl-L-lysyl-D-alanyl-D-alanine -> ADP + H+ + phosphate + Undecaprenyl-diphospho-N-acetylmuramoyl-(N-acetylglucosamine)-L-alanyl-D-glutaminyl-L-lysyl-D-alanyl-D-alanine  (cytosol)
   Genes: SYS_RS10375

20. Hexadecanoyl(palmitoyl)-glycerol-3-phosphate O-acyltransferase
   Glycerol 3-phosphate + fa6coa,Iso-C16:0 CoA Isohexadecanoyl-CoA <-> 1-hexadecanoyl-sn-glycerol 3-phosphate + CoA  (cytosol)
   Genes: SYS_RS09975 and SYS_RS10600

21. isoheptadecanoyl-UDP-glucosyltransferase (monoglucosyl)
   1,2-Diisoheptadecanoyl-sn-glycerol + UDPglucose <-> H+ + Monoglucosyl-1,2 diisoheptadecanoylglycerol + UDP  (cytosol)
   Genes: SYS_RS08930

22. isoheptadecanoyl-UDP-glucosyltransferase (diglucosyl)
   Monoglucosyl-1,2 diisoheptadecanoylglycerol + UDPglucose <-> Diglucosyl-1,2 diisoheptadecanoylglycerol + H+ + UDP  (cytosol)
   Genes: SYS_RS08930

23. isoheptadecanoyl-lipoteichoic acid synthesis (n=24), linked, unsubstituted, EC 2.7.8.12
   24 CDPglycerol + Diglucosyl-1,2 diisoheptadecanoylglycerol <-> 24 CMP + 24 H+ + Isoheptadecanoyllipoteichoic acid (n=24), linked, unsubstituted  (cytosol)

24. Isoheptadecanoyl-lipoteichoic acid synthesis n=24 linked glucose substituted
   Isoheptadecanoyllipoteichoic acid (n=24), linked, unsubstituted + 24 UDPglucose <-> 24 H+ + Isoheptadecanoyllipoteichoic acid (n=24), linked, glucose substituted + 24 UDP  (cytosol)
   Genes: SYS_RS06830 or SYS_RS06825 or SYS_RS17945

25. Isoheptadecanoyl-lipoteichoic acid synthesis n=24 unlinked D-alanine substituted
   24 D-alanine + 24 ATP + Isoheptadecanoyllipoteichoic acid (n=24), linked, unsubstituted -> 24 AMP + 24 H2O + Isoheptadecanoyllipoteichoic acid (n=24), linked, D-alanine substituted + 24 Diphosphate  (cytosol)
   Genes: SYS_RS08530

26. isoheptadecanoyl-lipoteichoic acid synthesis (n=24), linked, N-acetylglucosamine substituted, EC 2.7.8.-
   Isoheptadecanoyllipoteichoic acid (n=24), linked, unsubstituted + 24 UDP-N-acetyl-alpha-D-glucosamine(2-) <-> 24 H+ + Isoheptadecanoyllipoteichoic acid (n=24), linked, N-acetyl-D-glucosamine + 24 UDP  (cytosol)
   Genes: SYS_RS07725

27. isopentadecanoyl-UDP-glucosyltransferase (monoglucosyl)
   1,2-Diisopentadecanoyl-sn-glycerol + UDPglucose <-> H+ + Monoglucosyl-1,2 diisopentadecanoylglycerol + UDP  (cytosol)
   Genes: SYS_RS08930

28. isopentadecanoyl-UDP-glucosyltransferase (diglucosyl)
   Monoglucosyl-1,2 diisopentadecanoylglycerol + UDPglucose <-> Diglucosyl-1,2 diisopentadecanoylglycerol + H+ + UDP  (cytosol)
   Genes: SYS_RS08930

29. isotetradecanoyl-UDP-glucosyltransferase (monoglucosyl)
   1,2-Diisotetradecanoyl-sn-glycerol + UDPglucose <-> H+ + Monoglucosyl-1,2 diisotetradecanoylglycerol + UDP  (cytosol)
   Genes: SYS_RS08930

30. isotetradecanoyl-UDP-glucosyltransferase (diglucosyl)
   Monoglucosyl-1,2 diisotetradecanoylglycerol + UDPglucose <-> Diglucosyl-1,2 diisotetradecanoylglycerol + H+ + UDP  (cytosol)
   Genes: SYS_RS08930

31. isohexadecanoyl-UDP-glucosyltransferase (monoglucosyl)
   1,2-Diisohexadecanoyl-sn-glycerol + UDPglucose <-> H+ + Monoglucosyl-1,2 diisohexadecanoylglycerol + UDP  (cytosol)
   Genes: SYS_RS08930

32. isohexadecanoyl-UDP-glucosyltransferase (diglucosyl)
   Monoglucosyl-1,2 diisohexadecanoylglycerol + UDPglucose <-> Diglucosyl-1,2 diisohexadecanoylglycerol + H+ + UDP  (cytosol)
   Genes: SYS_RS08930

33. Myristoyl-UDP-glucosyltransferase monoglucosyl
   1,2-Diacyl-sn-glycerol (ditetradecanoyl, n-C14:0) + UDPglucose <-> H+ + Monoglucosyl-1,2 dimyristoylglycerol + UDP  (cytosol)
   Genes: SYS_RS08930

34. Myristoyl-UDP-glucosyltransferase diglucosyl
   Monoglucosyl-1,2 dimyristoylglycerol + UDPglucose <-> Diglucosyl-1,2 dimyristoylglycerol + H+ + UDP  (cytosol)
   Genes: SYS_RS08930

35. phosphoglucosamine mutase, EC 5.4.2.10
   D-Glucosamine 1-phosphate <-> D-Glucosamine 6-phosphate  (cytosol)
   Genes: 1157025.3.2092_3.peg or 1157025.3.2419_3.peg

36. Palmitoyl-UDP-glucosyltransferase monoglucosyl
   1,2-Diacyl-sn-glycerol (dihexadecanoyl, n-C16:0) + UDPglucose <-> H+ + Monoglucosyl-1,2 dipalmitoylglycerol + UDP  (cytosol)
   Genes: SYS_RS08930

37. Palmitoyl-UDP-glucosyltransferase diglucosyl
   Monoglucosyl-1,2 dipalmitoylglycerol + UDPglucose <-> Diglucosyl-1,2 dipalmitoylglycerol + H+ + UDP  (cytosol)
   Genes: SYS_RS08930

38. Stearoyl-glycerol-3-phosphate O-acyltransferase
   Glycerol 3-phosphate + Stearoyl-CoA (n-C18:0CoA) -> 1-octadecanoyl-sn-glycerol 3-phosphate + CoA  (cytosol)
   Genes: SYS_RS09975 and SYS_RS10600

39. Stearoyl-UDP-glucosyltransferase monoglucosyl
   1,2-Diacyl-sn-glycerol (dioctadecanoyl, n-C18:0) + UDPglucose -> H+ + Monoglucosyl-1,2 distearoylglycerol + UDP  (cytosol)
   Genes: SYS_RS08930

40. Stearoyl-UDP-glucosyltransferase diglucosyl
   Monoglucosyl-1,2 distearoylglycerol + UDPglucose -> Diglucosyl-1,2 distearoylglycerol + H+ + UDP  (cytosol)
   Genes: SYS_RS08930

41. stearoyl-lipoteichoic acid synthesis (n=24), linked, unsubstituted, EC 2.7.8.12
   24 CDPglycerol + Diglucosyl-1,2 distearoylglycerol <-> 24 CMP + 24 H+ + Stearoyllipoteichoic acid (n=24), linked, unsubstituted  (cytosol)

42. Stearoyl-lipoteichoic acsd synthesis n=24 linked glucose substituted
   Stearoyllipoteichoic acid (n=24), linked, unsubstituted + 24 UDPglucose <-> 24 H+ + Stearoyllipoteichoic acid (n=24), linked, glucose substituted + 24 UDP  (cytosol)
   Genes: SYS_RS06830 or SYS_RS17945 or SYS_RS06825

43. Stearoyl-lipoteichoic acid synthesis n=24 unlinked D-alanine substituted
   24 D-alanine + 24 ATP + Stearoyllipoteichoic acid (n=24), linked, unsubstituted -> 24 AMP + 24 H2O + 24 Diphosphate + Stearoyllipoteichoic acid (n=24), linked, D-alanine substituted  (cytosol)
   Genes: SYS_RS08530

44. stearoyl-lipoteichoic acid synthesis (n=24), linked, N-acetylglucosamine substituted, EC 2.7.8.-
   Stearoyllipoteichoic acid (n=24), linked, unsubstituted + 24 UDP-N-acetyl-alpha-D-glucosamine(2-) <-> 24 H+ + Stearoyllipoteichoic acid (n=24), linked, N-acetyl-D-glucosamine + 24 UDP  (cytosol)
   Genes: SYS_RS07725

45. Tetradecanoyl-CoA(myristoyl)-glycerol-3-phosphate O-acyltransferase
   Glycerol 3-phosphate + Tetradecanoyl-CoA (n-C14:0CoA) <-> 1-tetradecanoyl-sn-glycerol 3-phosphate + CoA  (cytosol)
   Genes: SYS_RS10600 and SYS_RS09975

46. anteisoheptadecanoyl-lipoteichoic acid synthesis (n=24), linked, unsubstituted, EC 2.7.8.12
   24 CDPglycerol + Diglucosyl-1,2 dianteisoheptadecanoylglycerol <-> Anteisoheptadecanoyllipoteichoic acid (n=24), linked, unsubstituted + 24 CMP + 24 H+  (cytosol)

47. Anteisoheptadecanoyl-lipoteichoic acid synthesis n=24 linked glucose substituted
   Anteisoheptadecanoyllipoteichoic acid (n=24), linked, unsubstituted + 24 UDPglucose <-> Anteisoheptadecanoyllipoteichoic acid (n=24), linked, glucose substituted + 24 H+ + 24 UDP  (cytosol)
   Genes: SYS_RS06825 or SYS_RS17945 or SYS_RS06830

48. Anteisoheptadecanoyl-lipoteichoic acid synthesis n=24 unlinked D-alanine substituted
   Anteisoheptadecanoyllipoteichoic acid (n=24), linked, unsubstituted + 24 D-alanine + 24 ATP -> Anteisoheptadecanoyllipoteichoic acid (n=24), linked, D-alanine substituted + 24 AMP + 24 H2O + 24 Diphosphate  (cytosol)
   Genes: SYS_RS08530

49. anteisoheptadecanoyl-lipoteichoic acid synthesis (n=24), linked, N-acetylglucosamine substituted, EC 2.7.8.-
   Anteisoheptadecanoyllipoteichoic acid (n=24), linked, unsubstituted + 24 UDP-N-acetyl-alpha-D-glucosamine(2-) <-> Anteisoheptadecanoyllipoteichoic acid (n=24), linked, N-acetyl-D-glucosamine + 24 H+ + 24 UDP  (cytosol)
   Genes: SYS_RS07725

50. Myristoyl-lipoteichoic acid synthesis n=24 linked glucose substituted
   Myristoyllipoteichoic acid (n=24), linked, unsubstituted + 24 UDPglucose <-> 24 H+ + Myristoyllipoteichoic acid (n=24), linked, glucose substituted + 24 UDP  (cytosol)
   Genes: SYS_RS06825 or SYS_RS17945 or SYS_RS06830

51. Palmitoyl-lipoteichoic acid synthesis n=24 linked glucose substituted
   Palmitoyllipoteichoic acid (n=24), linked, unsubstituted + 24 UDPglucose <-> 24 H+ + Palmitoyllipoteichoic acid (n=24), linked, glucose substituted + 24 UDP  (cytosol)
   Genes: SYS_RS06830 or SYS_RS06825 or SYS_RS17945

52. Anteisopentadecanoyl-lipoteichoic acid synthesis n=24 linked glucose substituted
   Anteisopentadecanoyllipoteichoic acid (n=24), linked, unsubstituted + 24 UDPglucose <-> Anteisopentadecanoyllipoteichoic acid (n=24), linked, glucose substituted + 24 H+ + 24 UDP  (cytosol)
   Genes: SYS_RS17945 or SYS_RS06825 or SYS_RS06830

53. Isotetradecanoyl-lipoteichoic acid synthesis n=24 linked glucose substituted
   Isotetradecanoyllipoteichoic acid (n=24), linked, unsubstituted + 24 UDPglucose <-> 24 H+ + Isotetradecanoyllipoteichoic acid (n=24), linked, glucose substituted + 24 UDP  (cytosol)
   Genes: SYS_RS06830 or SYS_RS06825 or SYS_RS17945

54. Isopentadecanoyl-lipoteichoic acid synthesis n=24 linked glucose substituted
   Isopentadecanoyllipoteichoic acid (n=24), linked, unsubstituted + 24 UDPglucose <-> 24 H+ + Isopentadecanoyllipoteichoic acid (n=24), linked, glucose substituted + 24 UDP  (cytosol)
   Genes: SYS_RS17945 or SYS_RS06825 or SYS_RS06830

55. Isohexadecanoyl-lipoteichoic acid synthesis n=24 linked glucose substituted
   Isohexadecanoyllipoteichoic acid (n=24), linked, unsubstituted + 24 UDPglucose <-> 24 H+ + Isohexadecanoyllipoteichoic acid (n=24), linked, glucose substituted + 24 UDP  (cytosol)
   Genes: SYS_RS06830 or SYS_RS17945 or SYS_RS06825

56. Myristoyl-lipoteichoic acid synthesis n=24 unlinked D-alanine substituted
   24 D-alanine + 24 ATP + Myristoyllipoteichoic acid (n=24), linked, unsubstituted -> 24 AMP + 24 H2O + Myristoyllipoteichoic acid (n=24), linked, D-alanine substituted + 24 Diphosphate  (cytosol)
   Genes: SYS_RS08530

57. Palmitoyl-lipoteichoic acid synthesis n=24 unlinked D-alanine substituted
   24 D-alanine + 24 ATP + Palmitoyllipoteichoic acid (n=24), linked, unsubstituted -> 24 AMP + 24 H2O + Palmitoyllipoteichoic acid (n=24), linked, D-alanine substituted + 24 Diphosphate  (cytosol)
   Genes: SYS_RS08530

58. Anteisopentadecanoyl-lipoteichoic acid synthesis n=24 unlinked D-alanine substituted
   Anteisopentadecanoyllipoteichoic acid (n=24), linked, unsubstituted + 24 D-alanine + 24 ATP -> Anteisopentadecanoyllipoteichoic acid (n=24), linked, D-alanine substituted + 24 AMP + 24 H2O + 24 Diphosphate  (cytosol)
   Genes: SYS_RS08530

59. Isotetradecanoyl-lipoteichoic acid synthesis n=24 unlinked D-alanine substituted
   24 D-alanine + 24 ATP + Isotetradecanoyllipoteichoic acid (n=24), linked, unsubstituted -> 24 AMP + 24 H2O + Isotetradecanoyllipoteichoic acid (n=24), linked, D-alanine substituted + 24 Diphosphate  (cytosol)
   Genes: SYS_RS08530

60. Isopentadecanoyl-lipoteichoic acid synthesis n=24 unlinked D-alanine substituted
   24 D-alanine + 24 ATP + Isopentadecanoyllipoteichoic acid (n=24), linked, unsubstituted -> 24 AMP + 24 H2O + Isopentadecanoyllipoteichoic acid (n=24), linked, D-alanine substituted + 24 Diphosphate  (cytosol)
   Genes: SYS_RS08530

61. Isohexadecanoyl-lipoteichoic acid synthesis n=24 unlinked D-alanine substituted
   24 D-alanine + 24 ATP + Isohexadecanoyllipoteichoic acid (n=24), linked, unsubstituted -> 24 AMP + 24 H2O + Isohexadecanoyllipoteichoic acid (n=24), linked, D-alanine substituted + 24 Diphosphate  (cytosol)
   Genes: SYS_RS08530

62. myristoyl-lipoteichoic acid synthesis (n=24), linked, N-acetylglucosamine substituted, EC 2.7.8.-
   Myristoyllipoteichoic acid (n=24), linked, unsubstituted + 24 UDP-N-acetyl-alpha-D-glucosamine(2-) <-> 24 H+ + Myristoyllipoteichoic acid (n=24), linked, N-acetyl-D-glucosamine + 24 UDP  (cytosol)
   Genes: SYS_RS07725

63. palmitoyl-lipoteichoic acid synthesis (n=24), linked, N-acetylglucosamine substituted, EC 2.7.8.-
   Palmitoyllipoteichoic acid (n=24), linked, unsubstituted + 24 UDP-N-acetyl-alpha-D-glucosamine(2-) <-> 24 H+ + Palmitoyllipoteichoic acid (n=24), linked, N-acetyl-D-glucosamine + 24 UDP  (cytosol)
   Genes: SYS_RS07725

64. anteisopentadecanoyl-lipoteichoic acid synthesis (n=24), linked, N-acetylglucosamine substituted, EC 2.7.8.-
   Anteisopentadecanoyllipoteichoic acid (n=24), linked, unsubstituted + 24 UDP-N-acetyl-alpha-D-glucosamine(2-) <-> Anteisopentadecanoyllipoteichoic acid (n=24), linked, N-acetyl-D-glucosamine + 24 H+ + 24 UDP  (cytosol)
   Genes: SYS_RS07725

65. isotetradecanoyl-lipoteichoic acid synthesis (n=24), linked, N-acetylglucosamine substituted, EC 2.7.8.-
   Isotetradecanoyllipoteichoic acid (n=24), linked, unsubstituted + 24 UDP-N-acetyl-alpha-D-glucosamine(2-) <-> 24 H+ + Isotetradecanoyllipoteichoic acid (n=24), linked, N-acetyl-D-glucosamine + 24 UDP  (cytosol)
   Genes: SYS_RS07725

66. isopentadecanoyl-lipoteichoic acid synthesis (n=24), linked, N-acetylglucosamine substituted, EC 2.7.8.-
   Isopentadecanoyllipoteichoic acid (n=24), linked, unsubstituted + 24 UDP-N-acetyl-alpha-D-glucosamine(2-) <-> 24 H+ + Isopentadecanoyllipoteichoic acid (n=24), linked, N-acetyl-D-glucosamine + 24 UDP  (cytosol)
   Genes: SYS_RS07725

67. isohexadecanoyl-lipoteichoic acid synthesis (n=24), linked, N-acetylglucosamine substituted, EC 2.7.8.-
   Isohexadecanoyllipoteichoic acid (n=24), linked, unsubstituted + 24 UDP-N-acetyl-alpha-D-glucosamine(2-) <-> 24 H+ + Isohexadecanoyllipoteichoic acid (n=24), linked, N-acetyl-D-glucosamine + 24 UDP  (cytosol)
   Genes: SYS_RS07725

68. UDP-N-acetylenolpyruvoylglucosamine reductase, EC 1.1.1.158
   H+ + NADPH + UDP-N-acetyl-3-O-(1-carboxyvinyl)-D-glucosamine -> NADP+ + UDP-N-acetylmuramate  (cytosol)
   Genes: SYS_RS07680

69. UDP-N-acetylmuramoyl-L-alanine synthetase, EC 6.3.2.8
   L-alanine + ATP + UDP-N-acetylmuramate -> ADP + H+ + phosphate + UDP-N-acetylmuramoyl-L-alanine  (cytosol)
   Genes: SYS_RS12470

70. UDP-N-acetylmuramoyl-L-alanyl-D-glutamate synthetase, EC 6.3.2.9
   ATP + D-Glutamate + UDP-N-acetylmuramoyl-L-alanine -> ADP + H+ + phosphate + UDP-N-acetylmuramoyl-L-alanyl-D-glutamate  (cytosol)
   Genes: SYS_RS09750

71. UDP-N-acetylmuramoyl-L-alanyl-D-glutamyl-meso-2,6-diaminopimelate synthetase, EC 6.3.2.13
   meso-2,6-Diaminoheptanedioate + ATP + UDP-N-acetylmuramoyl-L-alanyl-D-glutamate -> ADP + H+ + phosphate + UDP-N-acetylmuramoyl-L-alanyl-D-gamma-glutamyl-meso-2,6-diaminopimelate  (cytosol)

72. UDP-N-acetylmuramoyl-L-alanyl-D-glutamyl-meso-2,6-diaminopimeloyl-D-alanyl-D-alanine synthetase, EC 6.3.2.15
   D-Alanyl-D-alanine + ATP + UDP-N-acetylmuramoyl-L-alanyl-D-gamma-glutamyl-meso-2,6-diaminopimelate -> ADP + H+ + phosphate + UDP-N-acetylmuramoyl-L-alanyl-D-glutamyl-meso-2,6-diaminopimeloyl-D-alanyl-D-alanine  (cytosol)

73. Undecaprenyl diphosphate synthase, EC 2.5.1.31
   Farnesyl diphosphate + 8 Isopentenyl diphosphate -> 8 Diphosphate + Undecaprenyl diphosphate  (cytosol)
   Genes: SYS_RS10135

74. URFGTT, EC 2.1.1.-
   2-Octaprenyl-6-methoxy-1,4-benzoquinone + S-Adenosyl-L-methionine -> 2-Octaprenyl-3-methyl-6-methoxy-1,4-benzoquinone + S-Adenosyl-L-homocysteine + H+  (cytosol)
   Genes: 1157025.3.1420_13.peg or 1157025.3.213_13.peg